# Cardiolipin Biosynthesis CL(14:1(9Z)/22:1(11Z)/14:1(11Z)/22:1(11Z)) (SMP0010509, PW011367)

Organism: Saccharomyces cerevisiae
Category: Metabolite Pathway / Metabolic

## Description
The biosynthesis of cardiolipin (CL) begins in the endoplasmic reticulum. Glycerone phosphate interacts with an NADPH resulting in the release of NADP and glycerol 3-phosphate. Glycerol 3-phosphate reacts with glycerol-3-phosphate O-acyltransferase resulting in the release of 1-acyl-sn-glycerol 3-phosphate (lysophosphatidic acid or LysoPA). The resulting compound reacts with an acyl-CoA via lysophosphatidate acyltransferase, resulting in the release of a phosphatidic acid (PA or 1,2-diacyl-sn-glycerol 3-phosphate). Phosphatidic acid is transported to the mitochondrial outer membrane. Once in, it gets transported into the mitochondrial inner membrane. The phosphatidic acid reacts with cytidine triphosphate through a phosphatidate cytidyltransferase resulting in the release of a CDP-diacylglycerol (CDP-DG). The resulting compound reacts with a glycerol 3-phosphate through a CDP-diacylglycerol-glycerol-3-phosphate 3-phosphatidyltransferase resulting in the release of cytidine monophosphate and phosphatidylglycerophosphate (PGP). PGP reacts with phosphatidylglycerophosphatase GEP4 resulting in the release of phosphatidylglycerol (PG). PG reacts with a CDP-DG through a cardiolipin synthase resulting in the release of CL and cytidine monophosphate. Cardiolipin remodelling begins with the removal of an acyl chain to form 1-monolysocardiolipin (1-MLCL) via the lipase Cld1p. This is followed by the enzyme Taz1p transferring an acyl chain from a phospholipid (e.g. phosphatidylcholine) to reform cardiolipin.

## Steps
1. Hydrogen Ion + Glycerone phosphate + NADPH => NADP + Glycerol 3-phosphate
2. (2E)-Hexadecenoyl-CoA + Glycerol 3-phosphate => Coenzyme A + 1-palmitoylglycerol 3-phosphate; catalysed by Glycerol-3-phosphate O-acyltransferase (GPT2, SCT1)
3. Palmityl-CoA + 1-palmitoylglycerol 3-phosphate => Coenzyme A + PA(14:1(9Z)/22:1(11Z)); catalysed by oleoyl-CoA: lysophosphatidate acyltransferase (LOA1, ALE1, TGL4, SLC1, TGL5)
4. Transport: PA(14:1(9Z)/22:1(11Z)) [Mitochondrial Outer Membrane] => PA(14:1(9Z)/22:1(11Z)) [Inner Membrane]; transporter: Ups1/Mdm35p heterodimer (UPS1, MDM35)
5. Transport: PA(14:1(9Z)/22:1(11Z)) [Endoplasmic Reticulum] => PA(14:1(9Z)/22:1(11Z)) [Mitochondrial Outer Membrane]; transporter: ERMES COMPLEX (MMM1, MDM12, MDM10, MDM34)
6. Cytidine triphosphate + PA(14:1(9Z)/22:1(11Z)) + Hydrogen Ion => Pyrophosphate + CDP-DG(16:0/16:0); catalysed by Phosphatidate cytidylyltransferase (CDS1, TAM41); EC 2.7.7.41
7. Glycerol 3-phosphate + CDP-DG(16:0/16:0) => Cytidine monophosphate + PGP(14:1(9Z)/22:1(11Z)) + Hydrogen Ion; catalysed by CDP-diacylglycerol--glycerol-3-phosphate 3-phosphatidyltransferase (PGS1); EC 2.7.8.5
8. Water + PGP(14:1(9Z)/22:1(11Z)) => PG(14:1(9Z)/22:1(11Z)) + Phosphate; catalysed by Phosphatidylglycerophosphatase GEP4, mitochondrial (GEP4); EC 3.1.3.27
9. PG(14:1(9Z)/22:1(11Z)) + CDP-DG(16:0/16:0) => Cytidine monophosphate + Hydrogen Ion + CL(14:1(9Z)/22:1(11Z)/14:1(11Z)/22:1(11Z)); catalysed by Cardiolipin synthase (CMP-forming) (CRD1); EC 2.7.8.41
10. CL(14:1(9Z)/22:1(11Z)/14:1(11Z)/22:1(11Z)) => CL(14:1(9Z)/22:1(11Z)/14:1(11Z)/22:1(11Z)) (the change is not specified)
11. CL(14:1(9Z)/22:1(11Z)/14:1(11Z)/22:1(11Z)) => 1-MLCL(0:0/16:0/16:0/16:0); catalysed by lipase Cldp1 (CENPK1137D_3078)
12. 1-MLCL(0:0/16:0/16:0/16:0) => 2-MLCL(16:0/16:0/16:0/0:0)
13. 2-MLCL(16:0/16:0/16:0/0:0) => 2-MLCL(16:0/16:0/16:0/0:0) (the change is not specified)
14. 2-MLCL(16:0/16:0/16:0/0:0) => CL(14:1(9Z)/22:1(11Z)/14:1(11Z)/22:1(11Z)); catalysed by transacylase Taz1p (CENPK1137D_1833)

## Proteins
Glycerol-3-phosphate O-acyltransferase 2 (GPT2, P36148); Glycerol-3-phosphate O-acyltransferase 1 (SCT1, P32784); acyl-CoA:lyso-phospholipid acyltransferase (ALE1, Q08548); Probable 1-acyl-sn-glycerol-3-phosphate acyltransferase (SLC1, P33333); Lipase 4 (TGL4, P36165); Lysophosphatidic acid:oleoyl-CoA acyltransferase 1 (LOA1, Q06508); Lipase 5 (TGL5, Q12043); CDP-diacylglycerol--glycerol-3-phosphate 3-phosphatidyltransferase (PGS1, P25578); Phosphatidate cytidylyltransferase, mitochondrial (TAM41, P53230); Phosphatidylglycerophosphatase GEP4, mitochondrial (GEP4, P38812); Protein UPS1, mitochondrial (UPS1, Q05776); Mitochondrial distribution and morphology protein 34 (MDM34, P53083); Phosphatidate cytidylyltransferase (CDS1, P38221); Mitochondrial distribution and morphology protein 35 (MDM35, O60200); Maintenance of mitochondrial morphology protein 1 (MMM1, P41800); Mitochondrial distribution and morphology protein 10 (MDM10, P18409); Mitochondrial distribution and morphology protein 12 (MDM12, Q92328); Cardiolipin synthase (CMP-forming) (CRD1, Q07560); lipase Cldp1 (CENPK1137D_3078, N1P9W4); transacylase Taz1p (CENPK1137D_1833, N1NWI7)

## Metabolites
(2E)-Hexadecenoyl-CoA; 1-MLCL(0:0/16:0/16:0/16:0); 1-palmitoylglycerol 3-phosphate; 2-MLCL(16:0/16:0/16:0/0:0); CDP-DG(16:0/16:0); CL(14:1(9Z)/22:1(11Z)/14:1(11Z)/22:1(11Z)); Coenzyme A; Cytidine monophosphate; Cytidine triphosphate; Glycerol 3-phosphate; Glycerone phosphate; Hydrogen Ion; NADP; NADPH; PA(14:1(9Z)/22:1(11Z)); PG(14:1(9Z)/22:1(11Z)); PGP(14:1(9Z)/22:1(11Z)); Palmityl-CoA; Phosphate; Pyrophosphate; Water

## References
PMID 8196651, PMID 7961476, PMID 15210723, PMID 7476212, PMID 8789261, PMID 9169874, PMID 11544256, PMID 8196765, PMID 24374639, PMID 7608137, PMID 1332308, PMID 8972579, PMID 8203164